A3M17 (sirno/niche_expansion_data): Glyoxylate and dicarboxylate metabolism
Organism: an organism or community that the file does not name
3 reactions and 5 genes.
The model file names no subsystems; reactions are grouped by the subsystem or pathway that their identifiers have in BiGG, VMH, KEGG or MetaCyc, so a group may be only a fragment of its pathway.

1. Glycolate oxidase (GLYCTO1), EC 1.1.3.15
   Glycolate + O2 -> Glyoxylate + Hydrogen peroxide  (cytosol)
   Genes: SEED_fig_6666666_289164_peg_553 or (SEED_fig_6666666_289164_peg_551 and SEED_fig_6666666_289164_peg_552 and SEED_fig_6666666_289164_peg_553)

2. Glyoxylate oxidase (GLXO1)
   Glyoxylate + H2O + NAD+ -> 2 H+ + NADH + Oxalate  (cytosol)
   Genes: SEED_fig_6666666_289164_peg_3621

3. Glycine oxidase (GLYO1), EC 1.4.3.19, 1.4.3.3
   Glycine + H2O + O2 -> Glyoxylate + Hydrogen peroxide + Ammonium  (cytosol)
   Genes: SEED_fig_6666666_289164_peg_3920

Genes: SEED_fig_6666666_289164_peg_3621, SEED_fig_6666666_289164_peg_553, SEED_fig_6666666_289164_peg_551, SEED_fig_6666666_289164_peg_552, SEED_fig_6666666_289164_peg_3920